37923.24 (emmamglass/ProbioticsAndWomensHealth): Valine, leucine and isoleucine biosynthesis
Organism: Rothia kristinae
17 reactions and 10 genes.
The model file names no subsystems; reactions are grouped by the subsystem or pathway that their identifiers have in BiGG, VMH, KEGG or MetaCyc, so a group may be only a fragment of its pathway.
The model names genes by KEGG entries, such as rdn:HMPREF0733_12198. These are probably homologs, not this organism's own genes.

1. (R)-2,3-Dihydroxy-3-methylbutanoate:NADP+ oxidoreductase, EC 1.1.1.86
   NADP + 2,3-Dihydroxy-isovalerate ⇌ NADPH + H+ + 2-Oxo-3-hydroxyisovalerate  (cytosol)
   Genes: rdn:HMPREF0733_12198

2. (S)-2-Acetolactate methylmutase, EC 1.1.1.86, 5.4.99.3
   (2S)-2-hydroxy-2-methyl-3-oxobutanoate ⇌ 2-Oxo-3-hydroxyisovalerate  (cytosol)
   Genes: rdn:HMPREF0733_12198

3. (R)-2,3-Dihydroxy-3-methylpentanoate:NADP+ oxidoreductase, EC 1.1.1.86
   2,3-Dihydroxy-3-methylvalerate + NADP ⇌ NADPH + H+ + (R)-3-Hydroxy-3-methyl-2-oxopentanoate  (cytosol)
   Genes: rdn:HMPREF0733_12198

4. (S)-2-Aceto-2-hydroxybutanoate:NADP+ oxidoreductase (isomerizing), EC 1.1.1.86, 5.4.99.3
   2-Aceto-2-hydroxybutanoate ⇌ (R)-3-Hydroxy-3-methyl-2-oxopentanoate  (cytosol)
   Genes: rdn:HMPREF0733_12198

5. Dihydroxy-Acid Dehydratase, EC 4.2.1.9
   2,3-Dihydroxy-3-methylvalerate → H2O + 3MOP  (cytosol)
   Genes: krs:EQG70_03540

6. Isopropylmalate Isomerase, EC 4.2.1.33
   3-Isopropylmalate ⇌ 2-Isopropylmaleate + H2O  (cytosol)
   Genes: krh:KRH_10330 or krs:EQG70_07485

7. Isopropylmalate Isomerase, EC 4.2.1.33
   2-Isopropylmalate ⇌ H2O + 2-Isopropylmaleate  (cytosol)
   Genes: krh:KRH_10330 or krs:EQG70_07485

8. (R)-2-Methylmalate Hydro-Lyase, EC 4.2.1.35
   D-Citramalate ⇌ H2O + Citraconate  (cytosol)
   Genes: krh:KRH_10330 or krs:EQG70_07485

9. 2-methylmaleate hydratase
   Citraconate + H2O ⇌ D-erythro-3-Methylmalate  (cytosol)
   Genes: krh:KRH_10330 or krs:EQG70_07485

10. (2R,3S)-3-methylmalate:NAD+ oxidoreductase, EC 1.1.1.85
   NAD + D-erythro-3-Methylmalate → NADH + CO2 + 2-Oxobutyrate  (cytosol)
   Genes: rdn:HMPREF0733_12188

11. Acetolactate Synthase, EC 2.2.1.6
   Pyruvate + H+ + 2-Oxobutyrate ⇌ CO2 + 2-Aceto-2-hydroxybutanoate  (cytosol)
   Genes: rter:IDM49_04865 or psey:GU243_06705 or cdo:CDOO_05305

12. Valine--Pyruvate Aminotransferase, EC 2.6.1.66
   Pyruvate + L-Valine ⇌ L-Alanine + 3-Methyl-2-oxobutanoate  (cytosol)
   Genes: kod:HBK84_03845

13. 2-Isopropylmalate Synthase, EC 2.3.3.13, 4.1.3.12
   H2O + Acetyl-CoA + 3-Methyl-2-oxobutanoate → CoA + H+ + 2-Isopropylmalate  (cytosol)
   Genes: rmu:RMDY18_10260

14. (2R,3S)-3-isopropylmalate:NAD+ oxidoreductase, EC 1.1.1.85
   NAD + 3-Isopropylmalate ⇌ 2-isopropyl-3-oxosuccinate + NADH + H+  (cytosol)
   Genes: rdn:HMPREF0733_12188

15. (S)-2-acetolactate pyruvate-lyase (carboxylating), EC 2.2.1.6, 4.1.3.18
   2 Pyruvate + H+ → CO2 + (2S)-2-hydroxy-2-methyl-3-oxobutanoate  (cytosol)
   Genes: rter:IDM49_04865 or psey:GU243_06705 or cdo:CDOO_05305

16. (R)-2,3-Dihydroxy-3-methylbutanoate:NADP+ oxidoreductase (isomerizing), EC 1.1.1.86
   (2S)-2-hydroxy-2-methyl-3-oxobutanoate + NADPH + H+ ⇌ (2R)-2,3-dihydroxy-3-methylbutanoate + NADP  (cytosol)
   Genes: rdn:HMPREF0733_12198

17. (R)-2,3-Dihydroxy-3-methylbutanoate hydro-lyase, EC 4.2.1.9
   (2R)-2,3-dihydroxy-3-methylbutanoate → H2O + 3-Methyl-2-oxobutanoate  (cytosol)
   Genes: krs:EQG70_03540